Pathway: Metabolic pathways - Bisgaardia hudsonensis (part 5 of 6)
KEGG pathway bhud01100
Organism: Bisgaardia hudsonensis (Prokaryotes > Bacteria > other Gammaproteobacteria > Bisgaardia)
Projected from a reference pathway through KEGG orthologs, so not all of it need apply to this organism.

Further reactions
3-Sulfinylpyruvate <=> 3-Sulfino-L-alanine. 3-Sulfino-L-alanine + 2-Oxoglutarate <=> 3-Sulfinylpyruvate + L-Glutamate (R02619, EC 2.6.1.1). Catalysed by aspartate aminotransferase: A6A11_05020.
L-Cysteine + [Enzyme]-cysteine <=> [Enzyme]-S-sulfanylcysteine. [Enzyme]-cysteine + L-Cysteine <=> [Enzyme]-S-sulfanylcysteine + L-Alanine (R07460, EC 2.8.1.7). Catalysed by cysteine desulfurase: A6A11_07735.
Mercaptopyruvate <=> L-Cysteine. L-Cysteine + 2-Oxoglutarate <=> Mercaptopyruvate + Glutamate (R00896, EC 2.6.1.1). Catalysed by aspartate aminotransferase: A6A11_05020.
Methylglyoxal <=> Hydroxyacetone. Methylglyoxal + NADPH + H+ <=> Hydroxyacetone + NADP+ (R02528, EC 1.1.1.-). Catalysed by NADP-dependent alcohol dehydrogenase: A6A11_06420.
Phosphoenolpyruvate <=> Pyruvate. Nucleoside triphosphate + Pyruvate <=> NDP + Phosphoenolpyruvate (R02320, EC 2.7.1.40). Catalysed by pyruvate kinase: A6A11_05920.
Oxaloacetate <=> Pyruvate. Oxaloacetate + 2 Sodium cation <=> Pyruvate + CO2 + 2 Sodium cation (R12212, EC 7.2.4.2). Catalysed by oxaloacetate decarboxylase (Na+ extruding) subunit alpha: A6A11_09675; oxaloacetate decarboxylase (Na+ extruding) subunit gamma: A6A11_09670; carboxybiotin decarboxylase: A6A11_09680.
Glyoxylate <=> Glycolate. Glycolate + NAD+ <=> Glyoxylate + NADH + H+ (R00717, EC 1.1.1.29). Catalysed by glycerate dehydrogenase: A6A11_06260.
2-Oxoglutarate <=> Succinyl-CoA. 2-Oxoglutarate + CoA + NAD+ <=> Succinyl-CoA + CO2 + NADH + H+ (R08549, EC 1.2.1.105). Catalysed by 2-oxoglutarate dehydrogenase E1 component: A6A11_06405; dihydrolipoyl dehydrogenase: A6A11_04925; 2-oxoglutarate dehydrogenase E2 component (dihydrolipoamide succinyltransferase): A6A11_06400.
(S)-Methylmalonate semialdehyde <=> Propanoyl-CoA. (S)-Methylmalonate semialdehyde + CoA + NAD+ <=> Propanoyl-CoA + CO2 + NADH + H+ (R00935, EC 1.2.1.27). Catalysed by malonate-semialdehyde dehydrogenase (acetylating) / methylmalonate-semialdehyde dehydrogenase: A6A11_03070.
(9Z,12Z,15Z)-Octadecatrienoic acid <=> Phosphatidylcholine. Phosphatidylcholine + H2O <=> 1-Acyl-sn-glycero-3-phosphocholine + (9Z,12Z,15Z)-Octadecatrienoic acid (R07859, EC 3.1.1.4). Catalysed by phospholipase A1/A2: A6A11_05190.
(9Z,12Z,15Z)-Octadecatrienoic acid <=> Phosphatidylcholine. Phosphatidylcholine + H2O <=> 2-Acyl-sn-glycero-3-phosphocholine + (9Z,12Z,15Z)-Octadecatrienoic acid (R07860, EC 3.1.1.32). Catalysed by phospholipase A1/A2: A6A11_05190.
Itaconate <=> Itaconyl-CoA. ATP + Itaconate + CoA <=> ADP + Orthophosphate + Itaconyl-CoA (R02404, EC 6.2.1.5). Catalysed by succinyl-CoA synthetase alpha subunit: A6A11_04395; succinyl-CoA synthetase beta subunit: A6A11_04390.
Glycerone phosphate <=> Methylglyoxal. Glycerone phosphate <=> Methylglyoxal + Orthophosphate (R01016, EC 4.2.3.3). Catalysed by methylglyoxal synthase: A6A11_04415.
2-Deoxy-5-keto-D-gluconic acid 6-phosphate <=> 2-Deoxy-5-keto-D-gluconic acid. 2-Deoxy-5-keto-D-gluconic acid + ATP <=> 2-Deoxy-5-keto-D-gluconic acid 6-phosphate + ADP (R05661, EC 2.7.1.92). Catalysed by 5-dehydro-2-deoxygluconokinase: A6A11_03055.
GTP <=> GMP. GTP + H2O <=> GMP + Diphosphate (R00426, EC 3.6.1.9). Catalysed by nucleoside triphosphate diphosphatase: A6A11_09565.
GTP <=> Guanosine 3'-diphosphate 5'-triphosphate. ATP + GTP <=> AMP + Guanosine 3'-diphosphate 5'-triphosphate (R00429, EC 2.7.6.5). Catalysed by GTP pyrophosphokinase: relA (A6A11_00325); GTP diphosphokinase / guanosine-3',5'-bis(diphosphate) 3'-diphosphatase: A6A11_08040.
Guanosine 3'-diphosphate 5'-triphosphate <=> Guanosine 3',5'-bis(diphosphate). Guanosine 3'-diphosphate 5'-triphosphate + H2O <=> Guanosine 3',5'-bis(diphosphate) + Orthophosphate (R03409, EC 3.6.1.11, 3.6.1.40). Catalysed by exopolyphosphatase / guanosine-5'-triphosphate,3'-diphosphate pyrophosphatase: A6A11_00435.
Guanosine 3',5'-bis(diphosphate) <=> GDP. Guanosine 3',5'-bis(diphosphate) + H2O <=> GDP + Diphosphate (R00336, EC 3.1.7.2). Catalysed by GTP diphosphokinase / guanosine-3',5'-bis(diphosphate) 3'-diphosphatase: A6A11_08040.
GDP <=> GTP. GTP + Pyruvate <=> GDP + Phosphoenolpyruvate (R00430, EC 2.7.1.40). Catalysed by pyruvate kinase: A6A11_05920.
GTP <=> 3',5'-Cyclic GMP. GTP <=> 3',5'-Cyclic GMP + Diphosphate (R00434, EC 4.6.1.1). Catalysed by adenylate cyclase, class 1: A6A11_00455.
Guanine <=> GMP. GMP + Diphosphate <=> Guanine + 5-Phospho-alpha-D-ribose 1-diphosphate (R01229, EC 2.4.2.22, 2.4.2.8). Catalysed by hypoxanthine phosphoribosyltransferase: A6A11_01835; xanthine phosphoribosyltransferase: A6A11_00400.
Xanthine <=> Xanthosine 5'-phosphate. Xanthosine 5'-phosphate + Diphosphate <=> Xanthine + 5-Phospho-alpha-D-ribose 1-diphosphate (R02142, EC 2.4.2.22, 2.4.2.8). Catalysed by hypoxanthine phosphoribosyltransferase: A6A11_01835; xanthine phosphoribosyltransferase: A6A11_00400.
Xanthosine 5'-phosphate <=> Xanthosine. Xanthosine 5'-phosphate + H2O <=> Xanthosine + Orthophosphate (R02719, EC 3.1.3.5). Catalysed by 5'-nucleotidase: A6A11_03440; 5'/3'-nucleotidase: A6A11_01620; 5'-nucleotidase / UDP-sugar diphosphatase: ushA.
Xanthosine <=> Xanthine. Xanthosine + Orthophosphate <=> Xanthine + alpha-D-Ribose 1-phosphate (R02297, EC 2.4.2.1). Catalysed by purine-nucleoside phosphorylase: A6A11_08525.
dGTP <=> dGMP. dGTP + H2O <=> dGMP + Diphosphate (R01855, EC 3.6.1.-). Catalysed by XTP/dITP diphosphohydrolase: A6A11_08345.
dGTP <=> Deoxyguanosine. dGTP + H2O <=> Deoxyguanosine + Triphosphate (R01856, EC 3.1.5.1). Catalysed by dGTPase: A6A11_06540.
Deoxyguanosine <=> dGMP. dGMP + H2O <=> Deoxyguanosine + Orthophosphate (R01968, EC 3.1.3.5). Catalysed by 5'-nucleotidase: A6A11_03440; 5'/3'-nucleotidase: A6A11_01620; 5'-nucleotidase / UDP-sugar diphosphatase: ushA.
Deoxyguanosine <=> Guanine. Deoxyguanosine + Orthophosphate <=> Guanine + 2-Deoxy-D-ribose 1-phosphate (R01969, EC 2.4.2.1). Catalysed by purine-nucleoside phosphorylase: A6A11_08525.
GTP <=> dGTP. GTP + Formate <=> dGTP + CO2 + H2O (R11633, EC 1.1.98.6). Catalysed by ribonucleoside-triphosphate reductase (formate): A6A11_01960.
Dihydrofolate <=> Folate. Dihydrofolate + NAD+ <=> Folate + NADH + H+ (R02235, EC 1.5.1.3). Catalysed by dihydrofolate reductase: A6A11_08310.
Folate <=> Tetrahydrofolate. Tetrahydrofolate + 2 NAD+ <=> Folate + 2 NADH + 2 H+ (R00937, EC 1.5.1.3). Catalysed by dihydrofolate reductase: A6A11_08310.
Tetrahydrofolate <=> 10-Formyltetrahydrofolate. 10-Formyltetrahydrofolate + H2O <=> Formate + Tetrahydrofolate (R00944, EC 3.5.1.10). Catalysed by formyltetrahydrofolate deformylase: A6A11_06080.
Folinic acid <=> 5,10-Methenyltetrahydrofolate. ATP + Folinic acid + H+ <=> ADP + Orthophosphate + 5,10-Methenyltetrahydrofolate (R02301, EC 6.3.3.2). Catalysed by 5-formyltetrahydrofolate cyclo-ligase: A6A11_01070.
Tetrahydrofolate <=> 10-Formyltetrahydrofolate. L-Methionyl-tRNA + 10-Formyltetrahydrofolate <=> Tetrahydrofolate + N-Formylmethionyl-tRNA (R03940, EC 2.1.2.9). Catalysed by methionyl-tRNA formyltransferase: A6A11_00625.
Tetrahydrofolate <=> 5,10-Methenyltetrahydrofolate. 5'-Phosphoribosylglycinamide + 5,10-Methenyltetrahydrofolate + H2O <=> 5'-Phosphoribosyl-N-formylglycinamide + Tetrahydrofolate (R04326, EC 2.1.2.2). Catalysed by phosphoribosylglycinamide formyltransferase 1: A6A11_00915.
Folate <=> Tetrahydrofolate. Tetrahydrofolate + 2 NADP+ <=> Folate + 2 NADPH + 2 H+ (R00940, EC 1.5.1.3). Catalysed by dihydrofolate reductase: A6A11_08310.
Dihydrofolate <=> Folate. Dihydrofolate + NADP+ <=> Folate + NADPH + H+ (R02236, EC 1.5.1.3). Catalysed by dihydrofolate reductase: A6A11_08310.
L-Methionine <=> Methanethiol. O-Acetyl-L-homoserine + Methanethiol <=> L-Methionine + Acetate (R00651, EC 2.5.1.49). Catalysed by O-acetylhomoserine (thiol)-lyase: A6A11_05510.
Thiosulfate <=> Sulfite. Thiosulfate + Cyanide ion <=> Sulfite + Thiocyanate (R01931, EC 2.8.1.1). Catalysed by thiosulfate sulfurtransferase: A6A11_01190.
P1,P4-Bis(5'-adenosyl)tetraphosphate <=> ADP. P1,P4-Bis(5'-adenosyl)tetraphosphate + H2O <=> 2 ADP (R00125, EC 3.6.1.41). Catalysed by bis(5'-nucleosyl)-tetraphosphatase (symmetrical): A6A11_08740.
AMP <=> Adenine. AMP + H2O <=> Adenine + D-Ribose 5-phosphate (R00182, EC 3.2.2.4). Catalysed by pyrimidine/purine-5'-nucleotide nucleosidase: A6A11_05585.
Adenosine <=> Adenine. Adenosine + Orthophosphate <=> Adenine + alpha-D-Ribose 1-phosphate (R01561, EC 2.4.2.1). Catalysed by purine-nucleoside phosphorylase: A6A11_08525; purine-nucleoside/S-methyl-5'-thioadenosine phosphorylase / adenosine deaminase: A6A11_08485.
AMP <=> Adenine. AMP + Diphosphate <=> Adenine + 5-Phospho-alpha-D-ribose 1-diphosphate (R00190, EC 2.4.2.7). Catalysed by adenine phosphoribosyltransferase: A6A11_07440.
ATP <=> AMP. ATP + H2O <=> AMP + Diphosphate (R00087, EC 3.6.1.9). Catalysed by nucleoside triphosphate diphosphatase: A6A11_09565.
ATP <=> 3',5'-Cyclic AMP. ATP <=> 3',5'-Cyclic AMP + Diphosphate (R00089, EC 4.6.1.1). Catalysed by adenylate cyclase, class 1: A6A11_00455.
3',5'-Cyclic AMP <=> AMP. 3',5'-Cyclic AMP + H2O <=> AMP (R00191, EC 3.1.4.53). Catalysed by 3',5'-cyclic-AMP phosphodiesterase: A6A11_06780.
dATP <=> dADP. dATP + Pyruvate <=> dADP + Phosphoenolpyruvate (R01138, EC 2.7.1.40). Catalysed by pyruvate kinase: A6A11_05920.
dADP <=> dAMP. ATP + dAMP <=> ADP + dADP (R01547, EC 2.7.4.3). Catalysed by adenylate kinase: A6A11_07375.
dAMP <=> Deoxyadenosine. dAMP + H2O <=> Deoxyadenosine + Orthophosphate (R02088, EC 3.1.3.5). Catalysed by 5'-nucleotidase: A6A11_03440; 5'/3'-nucleotidase: A6A11_01620; 5'-nucleotidase / UDP-sugar diphosphatase: ushA.
Deoxyadenosine <=> Adenine. Deoxyadenosine + Orthophosphate <=> Adenine + 2-Deoxy-D-ribose 1-phosphate (R02557, EC 2.4.2.1). Catalysed by purine-nucleoside phosphorylase: A6A11_08525.
ATP <=> dATP. ATP + Formate <=> dATP + CO2 + H2O (R11634, EC 1.1.98.6). Catalysed by ribonucleoside-triphosphate reductase (formate): A6A11_01960.
L-Methionine <=> L-Methionine S-oxide. L-Methionine + Thioredoxin disulfide + H2O <=> L-Methionine S-oxide + Thioredoxin (R02025, EC 1.8.4.14). Catalysed by L-methionine (R)-S-oxide reductase: A6A11_08180.
1-(5'-Phosphoribosyl)-5-amino-4-imidazolecarboxamide <=> 5-Amino-4-imidazolecarboxyamide. 1-(5'-Phosphoribosyl)-5-amino-4-imidazolecarboxamide + Diphosphate <=> 5-Amino-4-imidazolecarboxyamide + 5-Phospho-alpha-D-ribose 1-diphosphate (R04378, EC 2.4.2.7). Catalysed by adenine phosphoribosyltransferase: A6A11_07440.
Hypoxanthine <=> Deoxyinosine. Deoxyinosine + Orthophosphate <=> Hypoxanthine + 2-Deoxy-D-ribose 1-phosphate (R02748, EC 2.4.2.1). Catalysed by purine-nucleoside phosphorylase: A6A11_08525.
IMP <=> Hypoxanthine. IMP + Diphosphate <=> Hypoxanthine + 5-Phospho-alpha-D-ribose 1-diphosphate (R01132, EC 2.4.2.8). Catalysed by hypoxanthine phosphoribosyltransferase: A6A11_01835.
Dimethylallyl diphosphate <=> tRNA containing 6-isopentenyladenosine. Dimethylallyl diphosphate + tRNA adenine <=> Diphosphate + tRNA containing 6-isopentenyladenosine (R01122, EC 2.5.1.75). Catalysed by tRNA dimethylallyltransferase: A6A11_02725.
3-Methyl-2-oxobutanoic acid <=> L-Valine. L-Valine + Pyruvate <=> 3-Methyl-2-oxobutanoic acid + L-Alanine (R01215, EC 2.6.1.66). Catalysed by alanine-synthesizing transaminase: A6A11_01590.
2-Oxobutanoate <=> Propanoyl-CoA. 2-Oxobutanoate + CoA <=> Propanoyl-CoA + Formate (R06987, EC 2.3.1.54). Catalysed by formate C-acetyltransferase: A6A11_07110.
D-Fructose <=> D-Fructose 6-phosphate. ATP + D-Fructose <=> ADP + D-Fructose 6-phosphate (R00760, EC 2.7.1.4). Catalysed by fructokinase: A6A11_04765.
D-Fructose 1-phosphate <=> Glycerone phosphate. D-Fructose 1-phosphate <=> Glycerone phosphate + D-Glyceraldehyde (R02568, EC 4.1.2.13). Catalysed by fructose-bisphosphate aldolase, class II: A6A11_00520.
D-Mannose <=> D-Mannose 6-phosphate. Protein N(pi)-phospho-L-histidine + D-Mannose <=> Protein histidine + D-Mannose 6-phosphate (R02630, EC 2.7.1.191). Catalysed by mannose PTS system EIIA component: A6A11_05070; mannose PTS system EIIAB component: A6A11_02830; mannose PTS system EIIC component: A6A11_02825, A6A11_05050; mannose PTS system EIID component: A6A11_02820, A6A11_05055.
alpha-D-Glucose <=> beta-D-Glucose (R01602, EC 5.1.3.3). Catalysed by aldose 1-epimerase: A6A11_03250.
alpha-D-Glucose 6-phosphate <=> alpha-D-Glucose. Protein N(pi)-phospho-L-histidine + D-Glucose <=> Protein histidine + alpha-D-Glucose 6-phosphate (R02738, EC 2.7.1.199). Catalysed by sugar PTS system EIIA component: A6A11_04910; glucose PTS system EIICB or EIICBA component: A6A11_07040.
CTP <=> CMP. CTP + H2O <=> CMP + Diphosphate (R00515, EC 3.6.1.9). Catalysed by nucleoside triphosphate diphosphatase: A6A11_09565.
CMP <=> Cytosine. CMP + H2O <=> Cytosine + D-Ribose 5-phosphate (R00510, EC 3.2.2.10). Catalysed by pyrimidine/purine-5'-nucleotide nucleosidase: A6A11_05585.
CMP <=> Cytidine. CMP + H2O <=> Cytidine + Orthophosphate (R00511, EC 3.1.3.5). Catalysed by 5'-nucleotidase: A6A11_03440; 5'/3'-nucleotidase: A6A11_01620; 5'-nucleotidase / UDP-sugar diphosphatase: ushA.
Cytidine <=> Uridine. Cytidine + H2O <=> Uridine + Ammonia (R01878, EC 3.5.4.5). Catalysed by cytidine deaminase: A6A11_03310.
CMP <=> Cytidine. ATP + Cytidine <=> ADP + CMP (R00513, EC 2.7.1.48). Catalysed by uridine kinase: A6A11_02635.
CMP <=> Cytidine. UTP + Cytidine <=> UDP + CMP (R00516). Catalysed by uridine kinase: A6A11_02635.
CMP <=> Cytidine. GTP + Cytidine <=> GDP + CMP (R00517, EC 2.7.1.48). Catalysed by uridine kinase: A6A11_02635.
CMP <=> Cytidine. dATP + Cytidine <=> dADP + CMP (R01548). Catalysed by uridine kinase: A6A11_02635.
CMP <=> Cytidine. dGTP + Cytidine <=> dGDP + CMP (R02091). Catalysed by uridine kinase: A6A11_02635.
CMP <=> Cytidine. dCTP + Cytidine <=> dCDP + CMP (R02371). Catalysed by uridine kinase: A6A11_02635.
CMP <=> Cytidine. dUTP + Cytidine <=> dUDP + CMP (R02372). Catalysed by uridine kinase: A6A11_02635.
CDP <=> CMP. ATP + CMP <=> ADP + CDP (R00512, EC 2.7.4.25). Catalysed by CMP/dCMP kinase: A6A11_02380.
dCTP <=> dUTP. dCTP + H2O <=> dUTP + Ammonia (R02325, EC 3.5.4.13). Catalysed by dCTP deaminase: A6A11_02640.
dUDP <=> dUMP. ATP + dUMP <=> ADP + dUDP (R02098, EC 2.7.4.9). Catalysed by dTMP kinase: A6A11_08550.
dUTP <=> UTP. UTP + Formate <=> dUTP + CO2 + H2O (R11635, EC 1.1.98.6). Catalysed by ribonucleoside-triphosphate reductase (formate): A6A11_01960.
CTP <=> dCTP. CTP + Formate <=> dCTP + CO2 + H2O (R11636, EC 1.1.98.6). Catalysed by ribonucleoside-triphosphate reductase (formate): A6A11_01960.
Glutaconyl-1-CoA <=> Crotonoyl-CoA. Glutaconyl-1-CoA <=> Crotonoyl-CoA + CO2 (R03028, EC 1.3.8.6, 7.2.4.5). Catalysed by carboxybiotin decarboxylase: A6A11_09680.
L-Serine <=> Dehydroalanine. L-Serine <=> Dehydroalanine + H2O (R00590, EC 4.3.1.17). Catalysed by L-serine dehydratase: A6A11_00830.
L-Serine <=> 5,10-Methylenetetrahydromethanopterin. L-Serine + 5,6,7,8-Tetrahydromethanopterin <=> 5,10-Methylenetetrahydromethanopterin + Glycine + H2O (R09099, EC 2.1.2.1). Catalysed by glycine hydroxymethyltransferase: glyA.
Chitobiose <=> N-Acetyl-D-glucosamine. Chitobiose + H2O <=> 2 N-Acetyl-D-glucosamine (R00022, EC 3.2.1.52). Catalysed by beta-N-acetylhexosaminidase: A6A11_07130.
Uroporphyrinogen I <=> Coproporphyrinogen I. Uroporphyrinogen I <=> Coproporphyrinogen I + 4 CO2 (R04972, EC 4.1.1.37). Catalysed by uroporphyrinogen decarboxylase: A6A11_09445.
Hydroxyproline <=> L-1-Pyrroline-3-hydroxy-5-carboxylate. Hydroxyproline + NAD+ <=> L-1-Pyrroline-3-hydroxy-5-carboxylate + NADH + H+ (R03291, EC 1.5.1.2). Catalysed by pyrroline-5-carboxylate reductase: A6A11_07340.
Hydroxyproline <=> L-1-Pyrroline-3-hydroxy-5-carboxylate. Hydroxyproline + NADP+ <=> L-1-Pyrroline-3-hydroxy-5-carboxylate + NADPH + H+ (R03293, EC 1.5.1.2). Catalysed by pyrroline-5-carboxylate reductase: A6A11_07340.
alpha-D-Ribose 1-phosphate <=> D-Ribose 5-phosphate (R01057, EC 5.4.2.7). Catalysed by phosphopentomutase: A6A11_08530.
UMP <=> UTP. UTP + H2O <=> UMP + Diphosphate (R00662, EC 3.6.1.9). Catalysed by nucleoside triphosphate diphosphatase: A6A11_09565.
UMP <=> Uridine. UMP + H2O <=> Uridine + Orthophosphate (R00963, EC 3.1.3.5). Catalysed by 5'-nucleotidase: A6A11_03440; 5'/3'-nucleotidase: A6A11_01620; 5'-nucleotidase / UDP-sugar diphosphatase: ushA.
UMP <=> Uracil. UMP + Diphosphate <=> Uracil + 5-Phospho-alpha-D-ribose 1-diphosphate (R00966, EC 2.4.2.9). Catalysed by uracil phosphoribosyltransferase: A6A11_02265; pyrimidine operon attenuation protein / uracil phosphoribosyltransferase: A6A11_08755.
UMP <=> Uridine. UTP + Uridine <=> UDP + UMP (R00967). Catalysed by uridine kinase: A6A11_02635.
UMP <=> Uridine. GTP + Uridine <=> GDP + UMP (R00968, EC 2.7.1.48). Catalysed by uridine kinase: A6A11_02635.
UMP <=> Uridine. ITP + Uridine <=> IDP + UMP (R00970). Catalysed by uridine kinase: A6A11_02635.
UMP <=> Uridine. dGTP + Uridine <=> dGDP + UMP (R01880). Catalysed by uridine kinase: A6A11_02635.
UMP <=> Uridine. dTTP + Uridine <=> dTDP + UMP (R02097). Catalysed by uridine kinase: A6A11_02635.
UMP <=> Uridine. dCTP + Uridine <=> dCDP + UMP (R02327). Catalysed by uridine kinase: A6A11_02635.
UMP <=> Uridine. dUTP + Uridine <=> dUDP + UMP (R02332). Catalysed by uridine kinase: A6A11_02635.
UMP <=> Uracil. UMP + H2O <=> Uracil + D-Ribose 5-phosphate (R12955, EC 3.2.2.10). Catalysed by pyrimidine/purine-5'-nucleotide nucleosidase: A6A11_05585.
Riboflavin <=> FMN. FMN + H2O <=> Riboflavin + Orthophosphate (R00548, EC 3.1.3.102). Catalysed by FMN hydrolase / 5-amino-6-(5-phospho-D-ribitylamino)uracil phosphatase: A6A11_08510.
Thiamin diphosphate <=> Thiamin monophosphate. Thiamin diphosphate + H2O <=> Thiamin monophosphate + Orthophosphate (R00615, EC 3.6.1.-). Catalysed by ribosome biogenesis GTPase / thiamine phosphate phosphatase: A6A11_04895.
Thiamin diphosphate <=> Thiamin triphosphate. Thiamin diphosphate + ADP <=> Thiamin triphosphate + AMP (R11319, EC 2.7.4.3). Catalysed by adenylate kinase: A6A11_07375.
Inositol 1-phosphate <=> myo-Inositol. Inositol 1-phosphate + H2O <=> myo-Inositol + Orthophosphate (R01185, EC 3.1.3.25). Catalysed by myo-inositol-1(or 4)-monophosphatase: A6A11_07750.
myo-Inositol <=> 2,4,6/3,5-Pentahydroxycyclohexanone. myo-Inositol + NAD+ <=> 2,4,6/3,5-Pentahydroxycyclohexanone + NADH + H+ (R01183, EC 1.1.1.18). Catalysed by myo-inositol 2-dehydrogenase / D-chiro-inositol 1-dehydrogenase: A6A11_03105.
2,4,6/3,5-Pentahydroxycyclohexanone <=> 3D-3,5/4-Trihydroxycyclohexane-1,2-dione. 2,4,6/3,5-Pentahydroxycyclohexanone <=> 3D-3,5/4-Trihydroxycyclohexane-1,2-dione + H2O (R02782, EC 4.2.1.44). Catalysed by inosose dehydratase: A6A11_03100.
3D-3,5/4-Trihydroxycyclohexane-1,2-dione <=> 5-Deoxy-D-glucuronate. 3D-3,5/4-Trihydroxycyclohexane-1,2-dione + H2O <=> 5-Deoxy-D-glucuronate (R08603, EC 3.7.1.22). Catalysed by 3D-(3,5/4)-trihydroxycyclohexane-1,2-dione acylhydrolase (decyclizing): A6A11_03095.
5-Deoxy-D-glucuronate <=> 2-Deoxy-5-keto-D-gluconic acid (R08503, EC 5.3.1.30). Catalysed by 5-deoxy-glucuronate isomerase: A6A11_03065.
Menaquinone <=> Menaquinol. Menaquinone + H+ + NADH <=> Menaquinol + NAD+ (R02964, EC 1.6.5.2). Catalysed by NAD(P)H dehydrogenase (quinone): A6A11_04940.
2-Polyprenyl-6-methoxyphenol <=> 2-Polyprenyl-6-methoxy-1,4-benzoquinone. 2-Polyprenyl-6-methoxyphenol + Oxygen <=> 2-Polyprenyl-6-methoxy-1,4-benzoquinone + H2O (R08773, EC 1.14.13.-). Catalysed by 2-octaprenyl-6-methoxyphenol hydroxylase: A6A11_01095.
2-Polyprenyl-6-methoxy-1,4-benzoquinone <=> 2-Polyprenyl-3-methyl-6-methoxy-1,4-benzoquinone. 2-Polyprenyl-6-methoxy-1,4-benzoquinone + S-Adenosyl-L-methionine <=> 2-Polyprenyl-3-methyl-6-methoxy-1,4-benzoquinone + S-Adenosyl-L-homocysteine (R08774). Catalysed by demethylmenaquinone methyltransferase / 2-methoxy-6-polyprenyl-1,4-benzoquinol methylase: A6A11_01735.
2-Polyprenyl-3-methyl-6-methoxy-1,4-benzoquinone <=> 2-Polyprenyl-3-methyl-5-hydroxy-6-methoxy-1,4-benzoquinone. 2-Polyprenyl-3-methyl-6-methoxy-1,4-benzoquinone + Reduced acceptor + Oxygen <=> 2-Polyprenyl-3-methyl-5-hydroxy-6-methoxy-1,4-benzoquinone + Acceptor + H2O (R08775, EC 1.14.13.-). Catalysed by 3-demethoxyubiquinol 3-hydroxylase: ubiF.
Links Ubiquinol and Ubiquinone. 2 Ubiquinol + Oxygen + 4 H+ <=> 2 Ubiquinone + 2 H2O + 4 H+ (R11325, EC 7.1.1.7). Catalysed by cytochrome bd ubiquinol oxidase subunit I: A6A11_01845; cytochrome bd ubiquinol oxidase subunit II: A6A11_01850.
meso-2,6-Diaminoheptanedioate <=> UDP-N-acetylmuramoyl-L-alanyl-gamma-D-glutamyl-meso-2,6-diaminopimelate. ATP + UDP-N-acetylmuramoyl-L-alanyl-D-glutamate + meso-2,6-Diaminoheptanedioate <=> ADP + Orthophosphate + UDP-N-acetylmuramoyl-L-alanyl-gamma-D-glutamyl-meso-2,6-diaminopimelate (R02788, EC 6.3.2.13). Catalysed by UDP-N-acetylmuramoyl-L-alanyl-D-glutamate--2,6-diaminopimelate ligase: A6A11_06985.
UDP-N-acetylmuramoyl-L-alanyl-gamma-D-glutamyl-meso-2,6-diaminopimelate <=> UDP-N-acetylmuramoyl-L-alanyl-D-glutamyl-6-carboxy-L-lysyl-D-alanyl-D-alanine. ATP + UDP-N-acetylmuramoyl-L-alanyl-gamma-D-glutamyl-meso-2,6-diaminopimelate + D-Alanyl-D-alanine <=> ADP + Orthophosphate + UDP-N-acetylmuramoyl-L-alanyl-D-glutamyl-6-carboxy-L-lysyl-D-alanyl-D-alanine (R04617, EC 6.3.2.10). Catalysed by UDP-N-acetylmuramoyl-tripeptide--D-alanyl-D-alanine ligase: murF (A6A11_06980).
UDP-N-acetylmuramoyl-L-alanyl-D-glutamyl-6-carboxy-L-lysyl-D-alanyl-D-alanine <=> Undecaprenyl-diphospho-N-acetylmuramoyl-L-alanyl-D-glutamyl-meso-2,6-diaminopimeloyl-D-alanyl-D-alanine. UDP-N-acetylmuramoyl-L-alanyl-D-glutamyl-6-carboxy-L-lysyl-D-alanyl-D-alanine + di-trans,poly-cis-Undecaprenyl phosphate <=> UMP + Undecaprenyl-diphospho-N-acetylmuramoyl-L-alanyl-D-glutamyl-meso-2,6-diaminopimeloyl-D-alanyl-D-alanine (R05630, EC 2.7.8.13). Catalysed by phospho-N-acetylmuramoyl-pentapeptide-transferase: A6A11_06975.
Undecaprenyl-diphospho-N-acetylmuramoyl-L-alanyl-D-glutamyl-meso-2,6-diaminopimeloyl-D-alanyl-D-alanine <=> Undecaprenyl-diphospho-N-acetylmuramoyl-(N-acetylglucosamine)-L-alanyl-D-glutamyl-meso-2,6-diaminopimeloyl-D-alanyl-D-alanine. Undecaprenyl-diphospho-N-acetylmuramoyl-L-alanyl-D-glutamyl-meso-2,6-diaminopimeloyl-D-alanyl-D-alanine + UDP-N-acetyl-alpha-D-glucosamine <=> Undecaprenyl-diphospho-N-acetylmuramoyl-(N-acetylglucosamine)-L-alanyl-D-glutamyl-meso-2,6-diaminopimeloyl-D-alanyl-D-alanine + UDP (R05032, EC 2.4.1.227). Catalysed by UDP-N-acetylglucosamine--N-acetylmuramyl-(pentapeptide) pyrophosphoryl-undecaprenol N-acetylglucosamine transferase: A6A11_06960.
UDP-glucose <=> D-Glucose 1-phosphate. UDP-glucose + H2O <=> UMP + D-Glucose 1-phosphate (R00287, EC 3.6.1.9). Catalysed by nucleoside triphosphate diphosphatase: A6A11_09565.
3-Dehydro-L-gulonate <=> (4R,5S)-4,5,6-Trihydroxy-2,3-dioxohexanoate. 3-Dehydro-L-gulonate + NAD+ <=> (4R,5S)-4,5,6-Trihydroxy-2,3-dioxohexanoate + NADH + H+ (R02637, EC 1.1.1.130). Catalysed by 3-dehydro-L-gulonate 2-dehydrogenase: A6A11_09075.
3-Dehydro-L-gulonate <=> (4R,5S)-4,5,6-Trihydroxy-2,3-dioxohexanoate. 3-Dehydro-L-gulonate + NADP+ <=> (4R,5S)-4,5,6-Trihydroxy-2,3-dioxohexanoate + NADPH + H+ (R02639, EC 1.1.1.130). Catalysed by 3-dehydro-L-gulonate 2-dehydrogenase: A6A11_09075.
3-Dehydro-L-gulonate <=> 3-Dehydro-L-gulonate 6-phosphate. 3-Dehydro-L-gulonate + ATP <=> 3-Dehydro-L-gulonate 6-phosphate + ADP (R07127, EC 2.7.1.53). Catalysed by L-xylulokinase: A6A11_09030.
L-Xylulose <=> L-Xylulose 5-phosphate. ATP + L-Xylulose <=> ADP + L-Xylulose 5-phosphate (R01901, EC 2.7.1.53). Catalysed by L-xylulokinase: A6A11_09030.
3-Hydroxyanthranilate <=> Cinnavalininate. 2 3-Hydroxyanthranilate + 4 Oxygen <=> Cinnavalininate + 2 Superoxide + 2 Hydrogen peroxide + 2 H+ (R02670, EC 1.11.1.6). Catalysed by catalase: A6A11_08610.
Nicotinate D-ribonucleotide <=> Deamino-NAD+. Deamino-NAD+ + H2O <=> AMP + Nicotinate D-ribonucleotide (R03004, EC 3.6.1.22, 3.6.1.9). Catalysed by NAD+ diphosphatase: A6A11_09450; nucleoside triphosphate diphosphatase: A6A11_09565.
Nicotinate D-ribonucleotide <=> Nicotinate D-ribonucleoside. Nicotinate D-ribonucleotide + H2O <=> Nicotinate D-ribonucleoside + Orthophosphate (R03346, EC 3.1.3.5). Catalysed by 5'-nucleotidase: A6A11_03440; 5'/3'-nucleotidase: A6A11_01620; 5'-nucleotidase / UDP-sugar diphosphatase: ushA.
Nicotinate D-ribonucleoside <=> Nicotinate. Nicotinate D-ribonucleoside + Orthophosphate <=> Nicotinate + alpha-D-Ribose 1-phosphate + H+ (R02295, EC 2.4.2.1). Catalysed by purine-nucleoside phosphorylase: A6A11_08525.
NAD+ <=> NADP+. ATP + NAD+ <=> ADP + NADP+ (R00104, EC 2.7.1.23). Catalysed by NAD+ kinase: A6A11_02865.
NAD+ <=> Nicotinamide. NAD+ + Histone N6-acetyl-L-lysine + H2O <=> Nicotinamide + Histone-L-lysine + O-Acetyl-ADP-ribose + H+ (R10633, EC 2.3.1.286). Catalysed by NAD-dependent protein deacetylase/lipoamidase: A6A11_05760.
NAD+ <=> Nicotinamide. NAD+ + Protein N6-acetyl-L-lysine + H2O <=> Nicotinamide + Protein lysine + O-Acetyl-ADP-ribose + H+ (R10634, EC 2.3.1.286). Catalysed by NAD-dependent protein deacetylase/lipoamidase: A6A11_05760.
NAD+ <=> NADP+. NADPH + NAD+ + H+ <=> NADP+ + NADH + H+ (R13176, EC 7.1.1.1). Catalysed by proton-translocating NAD(P)+ transhydrogenase subunit alpha: A6A11_02770; proton-translocating NAD(P)+ transhydrogenase subunit beta: A6A11_02775.
dGDP <=> dGTP. dGTP + Pyruvate <=> dGDP + Phosphoenolpyruvate (R01858, EC 2.7.1.40). Catalysed by pyruvate kinase: A6A11_05920.
dGDP <=> dGMP. ATP + dGMP <=> ADP + dGDP (R02090, EC 2.7.4.8). Catalysed by guanylate kinase: A6A11_08050.
dCDP <=> dCMP. ATP + dCMP <=> ADP + dCDP (R01665, EC 2.7.4.25). Catalysed by CMP/dCMP kinase: A6A11_02380.
L-Alanine <=> D-Alanine (R00401, EC 5.1.1.1). Catalysed by alanine racemase: A6A11_06230.
Formate <=> CO2. Formate + NAD+ <=> H+ + CO2 + NADH (R00519, EC 1.17.1.9). Catalysed by formate dehydrogenase major subunit: A6A11_06065; formate dehydrogenase iron-sulfur subunit: A6A11_06060; formate dehydrogenase subunit gamma: A6A11_06055.
Indole <=> L-Tryptophan. L-Serine + Indole <=> L-Tryptophan + H2O (R00674, EC 4.2.1.20). Catalysed by tryptophan synthase alpha chain: A6A11_07545; tryptophan synthase beta chain: A6A11_07540.
Pyridoxamine phosphate <=> Pyridoxamine. ATP + Pyridoxamine <=> ADP + Pyridoxamine phosphate (R02493, EC 2.7.1.35). Catalysed by pyridoxine kinase: A6A11_04740.
D-Gluconic acid <=> D-Glucono-1,5-lactone. D-Glucono-1,5-lactone + H2O <=> D-Gluconic acid (R01519, EC 3.1.1.17). Catalysed by gluconolactonase: A6A11_09035.
D-Gluconic acid <=> 6-Phospho-D-gluconate. ATP + D-Gluconic acid <=> ADP + 6-Phospho-D-gluconate (R01737, EC 2.7.1.12). Catalysed by gluconokinase: idnK (A6A11_02200).
O-Phospho-L-serine <=> L-Cysteine. O-Phospho-L-serine + Hydrogen sulfide <=> L-Cysteine + Orthophosphate (R07274, EC 2.5.1.47). Catalysed by cysteine synthase: A6A11_09210.
Thiamine <=> 5-(2-Hydroxyethyl)-4-methylthiazole + 4-Amino-5-hydroxymethyl-2-methylpyrimidine. Thiamine + H2O <=> 4-Amino-5-hydroxymethyl-2-methylpyrimidine + 5-(2-Hydroxyethyl)-4-methylthiazole + H+ (R02133, EC 3.5.99.2). Catalysed by thiaminase (transcriptional activator TenA): A6A11_04530, A6A11_05615.
4-Amino-5-aminomethyl-2-methylpyrimidine <=> 4-Amino-5-hydroxymethyl-2-methylpyrimidine. 4-Amino-5-aminomethyl-2-methylpyrimidine + H2O <=> 4-Amino-5-hydroxymethyl-2-methylpyrimidine + Ammonia (R09993, EC 3.5.99.2). Catalysed by thiaminase (transcriptional activator TenA): A6A11_04530, A6A11_05615.
Thymidine <=> dTMP. ATP + Thymidine <=> ADP + dTMP (R01567, EC 2.7.1.21). Catalysed by thymidine kinase: A6A11_01495.
dTTP <=> dTMP. dTTP + H2O <=> dTMP + Diphosphate (R11323, EC 3.6.1.9). Catalysed by nucleoside triphosphate diphosphatase: A6A11_09565.
dTMP <=> Thymine. dTMP + H2O <=> Thymine + 2-Deoxy-D-ribose 1-phosphate (R12956, EC 3.2.2.10). Catalysed by pyrimidine/purine-5'-nucleotide nucleosidase: A6A11_05585.
Thymidine <=> dTMP. dTMP + H2O <=> Thymidine + Orthophosphate (R01569, EC 3.1.3.5). Catalysed by 5'-nucleotidase: A6A11_03440; 5'/3'-nucleotidase: A6A11_01620; 5'-nucleotidase / UDP-sugar diphosphatase: ushA.
